One subsystem of Escherichia fergusonii ATCC 35469 (cgj-tang/MAMBO_MCMC_run), a genome-scale metabolic model of Escherichia fergusonii ATCC 35469: 27 reactions and 45 genes.
The model file names no subsystems; reactions are grouped by the subsystem or pathway that their identifiers have in BiGG, VMH, KEGG or MetaCyc, so a group may be only a fragment of its pathway.

1. 6-phospho-beta-glucosidase, EC 3.2.1.86
   H2O + Salicin 6-phosphate => 2-(Hydroxymethyl)phenol + D-Glucose 6-phosphate  (cytosol)
   Genes: g.2499.peg.3483 or g.2499.peg.1613

2. glucose-6-phosphate isomerase, EC 5.3.1.9
   D-Glucose 6-phosphate <=> D-Fructose 6-phosphate  (cytosol)
   Genes: 585054.5.peg.3951

3. beta-D-Glucose 6-phosphate ketol-isomerase, EC 5.3.1.9
   beta-D-glucose 6-phosphate <=> D-Fructose 6-phosphate  (cytosol)
   Genes: g.2499.peg.3687

4. phosphofructokinase, EC 2.7.1.11
   ATP + D-Fructose 6-phosphate => ADP + D-Fructose 1,6-bisphosphate + H+  (cytosol)
   Genes: 585054.5.peg.1296 or 585054.5.peg.3703

5. fructose-bisphosphate aldolase, EC 4.1.2.13
   D-Fructose 1,6-bisphosphate <=> Dihydroxyacetone phosphate + Glyceraldehyde 3-phosphate  (cytosol)
   Genes: 585054.5.peg.2100 or 585054.5.peg.2764 or 585054.5.peg.3358

6. triose-phosphate isomerase, EC 5.3.1.1
   Dihydroxyacetone phosphate <=> Glyceraldehyde 3-phosphate  (cytosol)
   Genes: 585054.5.peg.3700 or 585054.5.peg.430

7. glyceraldehyde-3-phosphate dehydrogenase, EC 1.2.1.12
   Glyceraldehyde 3-phosphate + NAD+ + phosphate <=> 3-Phospho-D-glyceroyl phosphate + H+ + NADH  (cytosol)
   Genes: 585054.5.peg.1247 or 585054.5.peg.1532

8. acylphosphatase, EC 3.6.1.7
   3-Phospho-D-glyceroyl phosphate + H2O => 3-Phospho-D-glycerate + H+ + phosphate  (cytosol)
   Genes: g.2499.peg.814

9. phosphoglycerate kinase, EC 2.7.2.3
   3-Phospho-D-glycerate + ATP <=> 3-Phospho-D-glyceroyl phosphate + ADP  (cytosol)
   Genes: 585054.5.peg.2765
   KEGG R01512

10. Diphosphoglyceromutase, EC 5.4.2.1
   3-Phospho-D-glyceroyl phosphate <=> 2,3-bisphosphonato-D-glycerate(5-) + H+  (cytosol)
   Genes: g.2499.peg.1081 or g.2499.peg.1389

11. phosphoglycerate mutase, EC 5.4.2.1
   D-Glycerate 2-phosphate <=> 3-Phospho-D-glycerate  (cytosol)
   Genes: 585054.5.peg.2270 or 585054.5.peg.3484 or 585054.5.peg.4321
   KEGG R01518

12. fructose-bisphosphatase, EC 3.1.3.11
   D-Fructose 1,6-bisphosphate + H2O => D-Fructose 6-phosphate + phosphate  (cytosol)
   Genes: 585054.5.peg.2769 or 585054.5.peg.3694 or 585054.5.peg.4148

13. Arbutin 6-phosphate glucohydrolase, EC 3.2.1.86
   Arbutin 6-phosphate + H2O => beta-D-glucose 6-phosphate + Hydroquinone  (cytosol)
   Genes: g.2499.peg.2235 or g.2499.peg.3483 or g.2499.peg.1613 or g.2499.peg.3483 or g.2499.peg.1613

14. enolase, EC 4.2.1.11
   D-Glycerate 2-phosphate <=> H2O + Phosphoenolpyruvate  (cytosol)
   Genes: 585054.5.peg.281

15. pyruvate kinase, EC 3.4.2.1
   ADP + H+ + Phosphoenolpyruvate => ATP + pyruvate  (cytosol)
   Genes: g.2499.peg.948 or g.2499.peg.443

16. L-lactate dehydrogenase, EC 1.1.1.27
   (S)-lactate + NAD+ <=> H+ + NADH + pyruvate  (cytosol)
   Genes: g.2499.peg.2019 or g.2499.peg.2019

17. phosphoenolpyruvate synthase, EC 2.7.9.2
   ATP + H2O + pyruvate => AMP + 2 H+ + Phosphoenolpyruvate + phosphate  (cytosol)
   Genes: g.2499.peg.285

18. aldose 1-epimerase (glucose), reversible, EC 5.1.3.3
   beta D-glucose <=> D-glucose  (cytosol)
   Genes: g.2499.peg.1394 or g.2499.peg.1538

19. Glucose-1-phosphatase, EC 3.1.3.10
   D-Glucose 1-phosphate + H2O <=> D-glucose + phosphate  (cytosol)
   Genes: g.2499.peg.159

20. hexokinase (D-glucose:ATP), EC 1.1.1.35
   ATP + D-glucose => ADP + D-Glucose 6-phosphate + H+  (cytosol)
   Genes: 585054.5.peg.2545 or 585054.5.peg.748

21. glycine-cleavage complex, EC 1.8.1.4
   Dihydrolipolprotein + NAD+ => H+ + Lipoylprotein + NADH  (cytosol)
   Genes: g.2499.peg.739 or (g.2499.peg.1810 and g.2499.peg.1792) or (Unknown and g.2499.peg.1792 and Unknown)

22. glycogen synthase (ADPGlc), EC 2.4.1.21
   ADP alpha-D-glucoside(2-) => ADP + Glycogen + H+  (cytosol)
   Genes: g.2499.peg.2495

23. glycogen phosphorylase
   Glycogen + phosphate => D-Glucose 1-phosphate  (cytosol)
   Genes: g.2499.peg.2734 or g.2499.peg.2152

24. glucose-1-phosphate adenylyltransferase, EC 2.7.7.27
   ATP + D-Glucose 1-phosphate + H+ => ADP alpha-D-glucoside(2-) + Diphosphate  (cytosol)
   Genes: g.2499.peg.2591 and Unknown

25. ATPD-glucose 6-phosphotransferase, EC 2.7.1.1
   ATP + beta D-glucose => ADP + beta-D-glucose 6-phosphate + H+  (cytosol)
   Genes: g.2499.peg.4200

26. pyruvate dehydrogenase (dihydrolipoamide dehydrogenase), EC 1.8.1.4
   dihydrolipoamide + NAD+ => H+ + lipoamide + NADH  (cytosol)
   Genes: g.2499.peg.739 or g.2499.peg.3152 or g.2499.peg.739

27. Phosphoenolpyruvate carboxykinase (GTP), EC 4.1.1.32
   GTP + Oxaloacetate => CO2 + GDP + Phosphoenolpyruvate  (cytosol)
   Genes: g.2499.peg.3814

Subsystem: Glycolysis / Gluconeogenesis